Cardiolipin Biosynthesis CL(22:6(4Z,7Z,10Z,13Z,16Z,19Z)/16:0/20:4(5Z,8Z,11Z,14Z)/16:1(9Z)) (SMP0683985)

Organism: Rattus norvegicus
Category: Metabolite Pathway / Metabolic

Description:
Cardiolipin (CL) is an important component of the inner mitochondrial membrane where it constitutes about 20% of the total lipid composition. It is essential for the optimal function of numerous enzymes that are involved in mitochondrial energy metabolism (Wikipedia). Cardiolipin biosynthesis occurs mainly in the mitochondria, but there also exists an alternative synthesis route for CDP-diacylglycerol that takes place in the endoplasmic reticulum. This second route may supplement this pathway. All membrane-localized enzymes are coloured dark green in the image. First, dihydroxyacetone phosphate (or glycerone phosphate) from glycolysis is used by the cytosolic enzyme glycerol-3-phosphate dehydrogenase [NAD(+)] to synthesize sn-glycerol 3-phosphate. Second, the mitochondrial outer membrane enzyme glycerol-3-phosphate acyltransferase esterifies an acyl-group to the sn-1 position of sn-glycerol 3-phosphate to form 1-acyl-sn-glycerol 3-phosphate (lysophosphatidic acid or LPA). Third, the enzyme 1-acyl-sn-glycerol-3-phosphate acyltransferase converts LPA into phosphatidic acid (PA or 1,2-diacyl-sn-glycerol 3-phosphate) by esterifying an acyl-group to the sn-2 position of the glycerol backbone. PA is then transferred to the inner mitochondrial membrane to continue cardiolipin synthesis. Fourth, magnesium-dependent phosphatidate cytidylyltransferase catalyzes the conversion of PA into CDP-diacylglycerol. Fifth, CDP-diacylglycerol--glycerol-3-phosphate 3-phosphatidyltransferase synthesizes phosphatidylglycerophosphate (PGP). Sixth, phosphatidylglycerophosphatase and protein-tyrosine phosphatase dephosphorylates PGP to form phosphatidylglycerol (PG). Last, cardiolipin synthase catalyzes the synthesis of cardiolipin by transferring a phosphatidyl group from a second CDP-diacylglycerol to PG. It requires a divalent metal cation cofactor.

References:
PMID 15057822, PMID 22673903, PMID 15489334, PMID 15632090